Propanoate metabolism in Lactobacillus sp. HMSC078F07
Subsystem of Lactobacillus sp. HMSC078F07 (Tjmoutinho/Lactobacillus), a genome-scale metabolic model of Lactobacillus sp. HMSC078F07. It holds 8 reactions and 11 genes.
The model file names no subsystems; reactions are grouped by the subsystem or pathway that their identifiers have in BiGG, VMH, KEGG or MetaCyc, so a group may be only a fragment of its pathway.

reaction | equation | compartment | EC | gene rule | PMID
(S)-2-Methyl-3-oxopropanoyl-CoA:pyruvate carboxyltransferase | Pyruvate + D-methylmalonyl-CoA <-> Oxaloacetate + Propionyl-CoA | cytosol | 2.1.3.1 | 1715181_._3_._peg_._2212 | -
Malonyl-CoA:pyruvate carboxytransferase | Pyruvate + Malonyl-CoA <-> Acetyl-CoA + Oxaloacetate | cytosol | 2.1.3.1 | 1715181_._3_._peg_._2212 | -
propanoyl-CoA:formate C-propanoyltransferase | CoA + 2-Oxobutyrate <-> Formate + Propionyl-CoA | cytosol | 2.3.1.-, 2.3.1.54 | 1715181_._3_._peg_._2251 | -
propanoyl-CoA:phosphate propanoyltransferase | Phosphate + Propionyl-CoA <-> CoA + Propionyl phosphate | cytosol | 2.3.1.-, 2.3.1.222, 2.3.1.8 | 1715181_._3_._peg_._526 | -
ATP:propanoate phosphotransferase | ATP + Propionate <-> ADP + Propionyl phosphate | cytosol | 2.7.2.1, 2.7.2.15 | 1715181_._3_._peg_._434 or 1715181_._3_._peg_._757 | -
3-oxopropanoate:NADP+ oxidoreductase (CoA-malonylating) | NADP + CoA + 3-Oxopropanoate <-> NADPH + H+ + Malonyl-CoA | cytosol | 1.2.1.-, 1.2.1.18, 1.2.1.75 | 1715181_._3_._peg_._823 | -
(S)-Methylmalonyl-CoA hydrolase | H2O + D-methylmalonyl-CoA <-> CoA + H+ + Methylmalonate | cytosol | 3.1.2.17 | 1715181_._3_._peg_._1030 | -
2-Hydroxybutyrate:NAD+ oxidoreductase | NAD + 2-Hydroxybutyrate <-> NADH + H+ + 2-Oxobutyrate | cytosol | 1.1.1.27 | 1715181_._3_._peg_._1494 or 1715181_._3_._peg_._1570 or 1715181_._3_._peg_._1825 or 1715181_._3_._peg_._2348 | -

Genes: 1715181_._3_._peg_._2212, 1715181_._3_._peg_._2251, 1715181_._3_._peg_._823, 1715181_._3_._peg_._526, 1715181_._3_._peg_._434, 1715181_._3_._peg_._757, 1715181_._3_._peg_._1030, 1715181_._3_._peg_._1494, 1715181_._3_._peg_._1570, 1715181_._3_._peg_._1825, 1715181_._3_._peg_._2348